# Cysteine and methionine metabolism - Mycoplasmoides pneumoniae 309
KEGG pathway mpm00270
Organism: Mycoplasmoides pneumoniae 309 (Prokaryotes > Bacteria > Mycoplasmatota > Mycoplasmoides)
Derived from the reference map by orthology, which does not show that the pathway is active here.
Class: Metabolism > Amino acid metabolism

Cysteine and methionine are sulfur-containing amino acids. Cysteine is synthesized from serine through different pathways in different organism groups. In bacteria and plants, cysteine is converted from serine (via acetylserine) by transfer of hydrogen sulfide. In animals, methionine-derived homocysteine is used as sulfur source and its condensation product with serine (cystathionine) is converted to cysteine. Cysteine is metabolized to pyruvate in multiple routes. Methionine is an essential amino acid, which animals cannot synthesize. In bacteria and plants, methionine is synthesized from aspartate. S-Adenosylmethionine (SAM), synthesized from methionine and ATP, is a methyl group donor in many important transfer reactions including DNA methylation for regulation of gene expression. SAM may also be used to regenerate methionine in the methionine salvage pathway.

## Reactions
  L-Methionine => S-Adenosyl-L-methionine. Orthophosphate + Diphosphate + S-Adenosyl-L-methionine <=> ATP + L-Methionine + H2O (R00177, EC 2.5.1.6). Catalysed by S-adenosylmethionine synthetase: metK (MPNA0600).
  Mercaptopyruvate => 3-Mercaptolactate. 3-Mercaptolactate + NAD+ <=> Mercaptopyruvate + NADH + H+ (R03104, EC 1.1.1.27). Catalysed by L-lactate dehydrogenase: ldh (MPNA6740).
